Path2Models BMID000000142771: Styrene degradation
Organism: Helicobacter pylori Puno135
2 reactions and 1 gene.
The model assigns no subsystems; reactions are grouped by the KEGG pathway of their KEGG reaction, so a group may be only a fragment of its pathway. Arrows are two-way because the pipeline did not curate directions.

1. 2-phenylacetamide amidohydrolase, EC 3.5.1.4
   H(+) + H2O + 2-phenylacetamide <-> H(+) + NH4(+) + phenylacetate  (intracellular)
   Genes: HPPN135_01515

2. R05551, EC 3.5.1.4, 3.5.1.49
   H2O + acrylamide <-> acrylate + NH4(+)  (intracellular)
   Genes: HPPN135_01515